Carbon metabolism - Larus michahellis (yellow-legged gull)
KEGG pathway lmic01200
Organism: Larus michahellis (yellow-legged gull) (Eukaryotes > Animals > Birds > other Neoaves)
Genes are placed on KEGG's reference pathway by orthology. The organism may not use every step.
Only part of this genome's gene assignments is listed here.
Class: Pathway map

Carbon metabolism is the most basic aspect of life. This map presents an overall view of central carbon metabolism, where the number of carbons is shown for each compound denoted by a circle, excluding a cofactor (CoA, CoM, THF, or THMPT) that is replaced by an asterisk. The map contains carbon utilization pathways of glycolysis (map00010), pentose phosphate pathway (map00030), and citrate cycle (map00020), and six known carbon fixation pathways (map00710 and map00720) as well as some pathways of methane metabolism (map00680). The six carbon fixation pathways are: (1) reductive pentose phosphate cycle (Calvin cycle) in plants and cyanobacteria that perform oxygenic photosynthesis, (2) reductive citrate cycle in photosynthetic green sulfur bacteria and some chemolithoautotrophs, (3) 3-hydroxypropionate bi-cycle in photosynthetic green nonsulfur bacteria, two variants of 4-hydroxybutyrate pathways in Crenarchaeota called (4) hydroxypropionate-hydroxybutyrate cycle and (5) dicarboxylate-hydroxybutyrate cycle, and (6) reductive acetyl-CoA pathway in methanogenic bacteria.

Pentose phosphate pathway (Pentose phosphate cycle) (module M00004, complete in this genome)
(1) beta-D-Glucose 6-phosphate => D-Glucono-1,5-lactone 6-phosphate. beta-D-Glucose 6-phosphate + NADP+ <=> D-Glucono-1,5-lactone 6-phosphate + NADPH + H+ (R02736, EC 1.1.1.363, 1.1.1.49). Catalysed by glucose-6-phosphate 1-dehydrogenase: G6PD (141737290); hexose-6-phosphate dehydrogenase: H6PD (141732105). Alternatively: beta-D-Glucose 6-phosphate + NAD+ <=> D-Glucono-1,5-lactone 6-phosphate + NADH + H+ (R10907, EC 1.1.1.363). Catalysed by glucose-6-phosphate 1-dehydrogenase: G6PD.
(2) D-Glucono-1,5-lactone 6-phosphate => 6-Phospho-D-gluconate. D-Glucono-1,5-lactone 6-phosphate + H2O <=> 6-Phospho-D-gluconate (R02035, EC 3.1.1.31). Catalysed by 6-phosphogluconolactonase: PGLS (141734892); hexose-6-phosphate dehydrogenase: H6PD.
(3) 6-Phospho-D-gluconate => D-Ribulose 5-phosphate. 6-Phospho-D-gluconate + NADP+ <=> D-Ribulose 5-phosphate + CO2 + NADPH + H+ (R01528, EC 1.1.1.44). Catalysed by 6-phosphogluconate dehydrogenase: PGD (141732168). Alternatively: 6-Phospho-D-gluconate + NAD+ <=> D-Ribulose 5-phosphate + CO2 + NADH + H+ (R10221, EC 1.1.1.343). Catalysed by 6-phosphogluconate dehydrogenase: PGD.
(4) D-Ribulose 5-phosphate <=> D-Xylulose 5-phosphate (R01529, EC 5.1.3.1). Catalysed by ribulose-phosphate 3-epimerase: RPE (141746505).
(5) From the product of step 3: D-Ribulose 5-phosphate <=> D-Ribose 5-phosphate. D-Ribose 5-phosphate <=> D-Ribulose 5-phosphate (R01056, EC 5.3.1.6). Catalysed by ribose 5-phosphate isomerase A: RPIA (141743342).
(6) D-Ribose 5-phosphate + D-Xylulose 5-phosphate <=> Sedoheptulose 7-phosphate + D-Glyceraldehyde 3-phosphate. Sedoheptulose 7-phosphate + D-Glyceraldehyde 3-phosphate <=> D-Ribose 5-phosphate + D-Xylulose 5-phosphate (R01641, EC 2.2.1.1). Catalysed by transketolase: TKT (141749544).
(7) Sedoheptulose 7-phosphate + D-Glyceraldehyde 3-phosphate <=> D-Erythrose 4-phosphate + D-Fructose 6-phosphate (R08575, EC 2.2.1.2). Catalysed by transaldolase: TALDO1 (141742978).
(8) D-Erythrose 4-phosphate + D-Xylulose 5-phosphate <=> D-Fructose 6-phosphate + D-Glyceraldehyde 3-phosphate. D-Fructose 6-phosphate + D-Glyceraldehyde 3-phosphate <=> D-Erythrose 4-phosphate + D-Xylulose 5-phosphate (R01067, EC 2.2.1.1). Catalysed by transketolase: TKT.
(9) D-Fructose 6-phosphate <=> alpha-D-Glucose 6-phosphate. alpha-D-Glucose 6-phosphate <=> D-Fructose 6-phosphate (R13199, EC 5.3.1.9). Catalysed by glucose-6-phosphate isomerase: GPI (141741846).
(10) alpha-D-Glucose 6-phosphate <=> beta-D-Glucose 6-phosphate (R02739, EC 5.3.1.9). Catalysed by glucose-6-phosphate isomerase: GPI.

Glycolysis (Embden-Meyerhof pathway), glucose => pyruvate (module M00001, complete in this genome)
(1) alpha-D-Glucose => alpha-D-Glucose 6-phosphate. ATP + alpha-D-Glucose <=> ADP + alpha-D-Glucose 6-phosphate (R01786, EC 2.7.1.1, 2.7.1.2). Catalysed by hexokinase: 141733445, 141745271, 141745272, HK3 (141749931); glucokinase: GCK (141733328). Alternatively: alpha-D-Glucose + ADP <=> alpha-D-Glucose 6-phosphate + AMP (R09085, EC 2.7.1.147). Catalysed by ADP-dependent glucokinase: ADPGK (141748291).
(2) alpha-D-Glucose 6-phosphate <=> D-Fructose 6-phosphate. Reaction R13199 (GPI), as in step 9 of module M00004.
(3) D-Fructose 6-phosphate => D-Fructose 1,6-bisphosphate. ATP + D-Fructose 6-phosphate <=> ADP + D-Fructose 1,6-bisphosphate (R00756, EC 2.7.1.11). Catalysed by 6-phosphofructokinase 1: PFKM (141733873), PFKP (141738643), PFKL (141744383).
(4) D-Fructose 1,6-bisphosphate <=> Glycerone phosphate + D-Glyceraldehyde 3-phosphate (R01068, EC 4.1.2.13). Catalysed by fructose-bisphosphate aldolase, class I: ALDOB (141736132), ALDOC (141746236).
(5) Glycerone phosphate <=> D-Glyceraldehyde 3-phosphate. D-Glyceraldehyde 3-phosphate <=> Glycerone phosphate (R01015, EC 5.3.1.1). Catalysed by triosephosphate isomerase (TIM): TPI1 (141745051).
(6) D-Glyceraldehyde 3-phosphate <=> 3-Phospho-D-glyceroyl phosphate. D-Glyceraldehyde 3-phosphate + Orthophosphate + NAD+ <=> 3-Phospho-D-glyceroyl phosphate + NADH + H+ (R01061, EC 1.2.1.12). Catalysed by glyceraldehyde 3-phosphate dehydrogenase (phosphorylating): GAPDH (141745360).
(7) 3-Phospho-D-glyceroyl phosphate <=> 3-Phospho-D-glycerate. ATP + 3-Phospho-D-glycerate <=> ADP + 3-Phospho-D-glyceroyl phosphate (R01512, EC 2.7.2.3). Catalysed by phosphoglycerate kinase: PGK1 (141748990).
(8) 3-Phospho-D-glycerate <=> 2-Phospho-D-glycerate. 2-Phospho-D-glycerate <=> 3-Phospho-D-glycerate (R01518, EC 5.4.2.11). Catalysed by 2,3-bisphosphoglycerate-dependent phosphoglycerate mutase: PGAM1 (141745403).
(9) 2-Phospho-D-glycerate <=> Phosphoenolpyruvate. 2-Phospho-D-glycerate <=> Phosphoenolpyruvate + H2O (R00658, EC 4.2.1.11). Catalysed by enolase 1/2/3: ENO3 (141735417), ENO2 (141745088), ENO1 (141751902); enolase 4: ENO4 (141744738).
(10) Phosphoenolpyruvate => Pyruvate. ATP + Pyruvate <=> ADP + Phosphoenolpyruvate (R00200, EC 2.7.1.40). Catalysed by pyruvate kinase: PKM (141748570).

Citrate cycle (TCA cycle, Krebs cycle) (module M00009, complete in this genome)
(1) Acetyl-CoA + Oxaloacetate <=> Citrate. Citrate + CoA <=> Acetyl-CoA + H2O + Oxaloacetate (R00351, EC 2.3.3.1). Catalysed by citrate synthase: CS (141734033).
(2) Citrate => Isocitrate. Citrate <=> cis-Aconitate + H2O (R01325, EC 4.2.1.3). Catalysed by aconitate hydratase: ACO1 (141735912), ACO2 (141739854). Then: Isocitrate <=> cis-Aconitate + H2O (R01900, EC 4.2.1.3). Catalysed by aconitate hydratase: ACO1, ACO2. Alternatively: Citrate <=> Isocitrate (R01324, EC 4.2.1.3). Catalysed by aconitate hydratase: ACO1, ACO2.
(3) Isocitrate => 2-Oxoglutarate. Isocitrate + NADP+ <=> Oxalosuccinate + NADPH + H+ (R01899, EC 1.1.1.42). Catalysed by isocitrate dehydrogenase: IDH1 (141746147), IDH2 (141748992). Then: Oxalosuccinate <=> 2-Oxoglutarate + CO2 (R00268, EC 1.1.1.42). Catalysed by isocitrate dehydrogenase: IDH1, IDH2. Alternatively: Isocitrate + NADP+ <=> 2-Oxoglutarate + CO2 + NADPH + H+ (R00267, EC 1.1.1.42). Catalysed by isocitrate dehydrogenase: IDH1, IDH2. Alternatively: Isocitrate + NAD+ <=> 2-Oxoglutarate + CO2 + NADH + H+ (R00709, EC 1.1.1.41). Catalysed by isocitrate dehydrogenase (NAD+): IDH3G (141736823), IDH3B (141743286), IDH3A (141748295).
(4) 2-Oxoglutarate + Enzyme N6-(lipoyl)lysine => [Dihydrolipoyllysine-residue succinyltransferase] S-succinyldihydrolipoyllysine. 2-Oxoglutarate + Thiamin diphosphate <=> 3-Carboxy-1-hydroxypropyl-ThPP + CO2 (R00621, EC 1.2.4.2). Catalysed by 2-oxoglutarate dehydrogenase E1 component: OGDH (141733294), OGDHL (141744868). Then: 3-Carboxy-1-hydroxypropyl-ThPP + Enzyme N6-(lipoyl)lysine <=> [Dihydrolipoyllysine-residue succinyltransferase] S-succinyldihydrolipoyllysine + Thiamin diphosphate (R03316, EC 1.2.4.2). Catalysed by 2-oxoglutarate dehydrogenase E1 component: OGDH, OGDHL. Alternatively: 2-Oxoglutarate + Enzyme N6-(lipoyl)lysine <=> [Dihydrolipoyllysine-residue succinyltransferase] S-succinyldihydrolipoyllysine + CO2 (R01700, EC 1.2.4.2). Catalysed by 2-oxoglutarate dehydrogenase E1 component: OGDH, OGDHL.
(5) [Dihydrolipoyllysine-residue succinyltransferase] S-succinyldihydrolipoyllysine => Succinyl-CoA + Enzyme N6-(dihydrolipoyl)lysine. Succinyl-CoA + Enzyme N6-(dihydrolipoyl)lysine <=> CoA + [Dihydrolipoyllysine-residue succinyltransferase] S-succinyldihydrolipoyllysine (R02570, EC 2.3.1.61). Catalysed by 2-oxoglutarate dehydrogenase E2 component (dihydrolipoamide succinyltransferase): DLST (141742600).
(6) Enzyme N6-(dihydrolipoyl)lysine => Enzyme N6-(lipoyl)lysine. Enzyme N6-(dihydrolipoyl)lysine + NAD+ <=> Enzyme N6-(lipoyl)lysine + NADH + H+ (R07618, EC 1.8.1.4). Catalysed by dihydrolipoyl dehydrogenase: DLD (141741617).
(7) Succinyl-CoA <=> Succinate. GTP + Succinate + CoA <=> GDP + Orthophosphate + Succinyl-CoA (R00432, EC 6.2.1.4). Catalysed by succinyl-CoA synthetase alpha subunit: SUCLG1 (141743341); succinyl-CoA synthetase beta subunit: SUCLA2 (141734147), SUCLG2 (141749359). Alternatively: ITP + Succinate + CoA <=> IDP + Orthophosphate + Succinyl-CoA (R00727, EC 6.2.1.4). Catalysed by succinyl-CoA synthetase alpha subunit: SUCLG1; succinyl-CoA synthetase beta subunit: SUCLA2, SUCLG2.
(8) Succinate <=> Fumarate. Quinone + Succinate <=> Hydroquinone + Fumarate (R02164, EC 1.3.5.1). Catalysed by succinate dehydrogenase (ubiquinone) flavoprotein subunit: SDHA (141739329); succinate dehydrogenase (ubiquinone) iron-sulfur subunit: SDHB (141751935); succinate dehydrogenase (ubiquinone) cytochrome b560 subunit: SDHC (141734680); succinate dehydrogenase (ubiquinone) membrane anchor subunit: SDHD (141732333).
(9) Fumarate <=> (S)-Malate. (S)-Malate <=> Fumarate + H2O (R01082, EC 4.2.1.2). Catalysed by fumarate hydratase, class II: FH (141739327).
(10) (S)-Malate <=> Oxaloacetate. (S)-Malate + NAD+ <=> Oxaloacetate + NADH + H+ (R00342, EC 1.1.1.37). Catalysed by malate dehydrogenase: MDH1 (141740450); malate dehydrogenase: MDH2 (141746907).

Glycine cleavage system (module M00621, complete in this genome)
(1) Glycine + Lipoylprotein <=> [Protein]-S8-aminomethyldihydrolipoyllysine + CO2 (R03425, EC 1.4.4.2). Catalysed by glycine cleavage system P protein (glycine dehydrogenase): GLDC (141736357).
(2) [Protein]-S8-aminomethyldihydrolipoyllysine + Tetrahydrofolate <=> Dihydrolipoylprotein + 5,10-Methylenetetrahydrofolate + Ammonia (R04125, EC 2.1.2.10). Catalysed by glycine cleavage system T protein (aminomethyltransferase): AMT (141749317).
(3) Dihydrolipoylprotein => Lipoylprotein. Dihydrolipoylprotein + NAD+ <=> Lipoylprotein + NADH + H+ (R03815, EC 1.8.1.4). Catalysed by dihydrolipoyl dehydrogenase: DLD.
(4) From the substrate of step 2: Glycine + Tetrahydrofolate => Ammonia + 5,10-Methylenetetrahydrofolate. Glycine + Tetrahydrofolate + NAD+ <=> 5,10-Methylenetetrahydrofolate + Ammonia + CO2 + NADH + H+ (R01221, EC 1.4.1.27). Catalysed by glycine cleavage system P protein (glycine dehydrogenase): GLDC; dihydrolipoyl dehydrogenase: DLD; glycine cleavage system T protein (aminomethyltransferase): AMT; glycine cleavage system H protein: GCSH (141741791).

Serine biosynthesis, glycerate-3P => serine (module M00020, complete in this genome)
(1) 3-Phospho-D-glycerate => 3-Phosphonooxypyruvate. 3-Phospho-D-glycerate + NAD+ <=> 3-Phosphonooxypyruvate + NADH + H+ (R01513, EC 1.1.1.95). Catalysed by D-3-phosphoglycerate dehydrogenase / 2-oxoglutarate reductase: PHGDH (141747717).
(2) 3-Phosphonooxypyruvate => O-Phospho-L-serine. O-Phospho-L-serine + 2-Oxoglutarate <=> 3-Phosphonooxypyruvate + L-Glutamate (R04173, EC 2.6.1.52). Catalysed by phosphoserine aminotransferase: PSAT1 (141736166).
(3) O-Phospho-L-serine => L-Serine. O-Phospho-L-serine + H2O <=> L-Serine + Orthophosphate (R00582, EC 3.1.3.3). Catalysed by phosphoserine phosphatase: PSPH (141746755).

Photorespiration (module M00532, partly present)
(1) D-Ribulose 1,5-bisphosphate => 2-Phosphoglycolate + 3-Phospho-D-glycerate. Reaction R03140.
(2) 2-Phosphoglycolate => Glycolate. 2-Phosphoglycolate + H2O <=> Glycolate + Orthophosphate (R01334, EC 3.1.3.18). Catalysed by phosphoglycolate phosphatase: PGP (141747017).
(3) Glycolate + Oxygen <=> Glyoxylate + Hydrogen peroxide (R00475, EC 1.1.3.15). Catalysed by (S)-2-hydroxy-acid oxidase: HAO1 (141740209), HAO2 (141745497).
(4) Hydrogen peroxide => Oxygen. 2 Hydrogen peroxide <=> Oxygen + 2 H2O (R00009, EC 1.11.1.6). Catalysed by catalase: CAT (141742887).
(5) From the product of step 3: Glyoxylate + L-Glutamate => 2-Oxoglutarate + Glycine. Glycine + 2-Oxoglutarate <=> Glyoxylate + L-Glutamate (R00372, EC 2.6.1.44). Catalysed by alanine-glyoxylate transaminase / (R)-3-amino-2-methylpropionate-pyruvate transaminase: AGXT2 (141736112); alanine-glyoxylate transaminase / serine-glyoxylate transaminase / serine-pyruvate transaminase: AGXT (141744632).
- Alternative to step 5: Glyoxylate => Glycine. L-Alanine + Glyoxylate <=> Pyruvate + Glycine (R00369, EC 2.6.1.44). Catalysed by alanine-glyoxylate transaminase / (R)-3-amino-2-methylpropionate-pyruvate transaminase: AGXT2; alanine-glyoxylate transaminase / serine-glyoxylate transaminase / serine-pyruvate transaminase: AGXT.
(6) Glycine => L-Serine. 5,10-Methylenetetrahydrofolate + Glycine + H2O <=> Tetrahydrofolate + L-Serine (R00945, EC 2.1.2.1). Catalysed by glycine hydroxymethyltransferase: SHMT2 (141733970), SHMT1 (141748051).
(7) L-Serine + Glyoxylate <=> Hydroxypyruvate + Glycine (R00588, EC 2.6.1.45). Catalysed by alanine-glyoxylate transaminase / serine-glyoxylate transaminase / serine-pyruvate transaminase: AGXT.
(8) Hydroxypyruvate => D-Glycerate. Reaction R01388 or R01392.
(9) D-Glycerate => 3-Phospho-D-glycerate. Reaction R01514.
(10) From the product of step 7: Glycine => Ammonia. Reaction R01221 (GLDC, DLD, AMT, GCSH), as in step 4 of module M00621.

Malonate semialdehyde pathway, propanoyl-CoA => acetyl-CoA (module M00013, partly present)
(1) Propanoyl-CoA => Propenoyl-CoA. Propanoyl-CoA + Oxygen <=> Propenoyl-CoA + Hydrogen peroxide (R12356, EC 1.3.3.6). Catalysed by acyl-CoA oxidase: ACOX3 (141743408), ACOX1 (141751291).
(2) Propenoyl-CoA => 3-Hydroxypropionyl-CoA. 3-Hydroxypropionyl-CoA <=> Propenoyl-CoA + H2O (R03045, EC 4.2.1.17). Catalysed by enoyl-CoA hydratase: ECHS1 (141745258).
(3) 3-Hydroxypropionyl-CoA => 3-Hydroxypropanoate. 3-Hydroxypropanoate + CoA <=> 3-Hydroxypropionyl-CoA + H2O (R03158, EC 3.1.2.4). Catalysed by 3-hydroxyisobutyryl-CoA hydrolase: HIBCH (141746422).
(4) 3-Hydroxypropanoate => 3-Oxopropanoate. Reaction R01608.
(5) 3-Oxopropanoate => Acetyl-CoA. 3-Oxopropanoate + CoA + NAD+ <=> Acetyl-CoA + CO2 + NADH + H+ (R00705, EC 1.2.1.18, 1.2.1.27). Catalysed by malonate-semialdehyde dehydrogenase (acetylating) / methylmalonate-semialdehyde dehydrogenase: ALDH6A1 (141742587). Alternatively: 3-Oxopropanoate + CoA + NADP+ <=> Acetyl-CoA + CO2 + NADPH + H+ (R00706, EC 1.2.1.18). Catalysed by malonate-semialdehyde dehydrogenase (acetylating) / methylmalonate-semialdehyde dehydrogenase: ALDH6A1.

Propanoyl-CoA metabolism, propanoyl-CoA => succinyl-CoA (module M00741, partly present)
(1) Propanoyl-CoA => (S)-Methylmalonyl-CoA. ATP + Propanoyl-CoA + HCO3- <=> ADP + Orthophosphate + (S)-Methylmalonyl-CoA (R01859, EC 6.4.1.3). Catalysed by propionyl-CoA carboxylase alpha subunit: PCCA (141732819); propionyl-CoA carboxylase beta subunit: PCCB (141744985).
(2) (S)-Methylmalonyl-CoA => (R)-Methylmalonyl-CoA. Reaction R02765.
(3) (R)-Methylmalonyl-CoA <=> Succinyl-CoA (R00833, EC 5.4.99.2). Catalysed by methylmalonyl-CoA mutase: MMUT (141741408).

Further reactions
- Crotonoyl-CoA <=> (S)-3-Hydroxybutanoyl-CoA. (S)-3-Hydroxybutanoyl-CoA <=> Crotonoyl-CoA + H2O (R03026, EC 4.2.1.17). Catalysed by enoyl-CoA hydratase: ECHS1.
- Acetoacetyl-CoA <=> Acetyl-CoA. 2 Acetyl-CoA <=> CoA + Acetoacetyl-CoA (R00238, EC 2.3.1.9). Catalysed by acetyl-CoA C-acetyltransferase: ACAT1 (141736256), ACAT2 (141740877).
- D-Erythrose 4-phosphate + Glycerone phosphate => Sedoheptulose 1,7-bisphosphate. Sedoheptulose 1,7-bisphosphate <=> Glycerone phosphate + D-Erythrose 4-phosphate (R01829, EC 4.1.2.13). Catalysed by fructose-bisphosphate aldolase, class I: ALDOB, ALDOC.
- Pyruvate => Oxaloacetate. ATP + Pyruvate + HCO3- <=> ADP + Orthophosphate + Oxaloacetate (R00344, EC 6.4.1.1). Catalysed by pyruvate carboxylase: PC (141735358).
- D-Glycerate => 2-Phospho-D-glycerate. D-Glycerate + ATP <=> 2-Phospho-D-glycerate + ADP (R08572, EC 2.7.1.165). Catalysed by glycerate 2-kinase: GLYCTK (141749443).
- Oxaloacetate <=> L-Aspartate. L-Aspartate + 2-Oxoglutarate <=> Oxaloacetate + L-Glutamate (R00355, EC 2.6.1.1). Catalysed by aspartate aminotransferase, cytoplasmic: GOT1 (141745040); aspartate aminotransferase, mitochondrial: GOT2 (141741995).
- (S)-Malate <=> Pyruvate. (S)-Malate + NAD+ <=> Pyruvate + CO2 + NADH + H+ (R00214, EC 1.1.1.38). Catalysed by malate dehydrogenase (oxaloacetate-decarboxylating): ME2 (141736499).
- Acetate => Acetyl-CoA. ATP + Acetate + CoA <=> AMP + Diphosphate + Acetyl-CoA (R00235, EC 6.2.1.1). Catalysed by acetyl-CoA synthetase: ACSS1 (141740315), 141742589, ACSS2 (141750436).
- Glycerone => Glycerone phosphate. ATP + Glycerone <=> ADP + Glycerone phosphate (R01011, EC 2.7.1.29). Catalysed by triose/dihydroxyacetone kinase / FAD-AMP lyase (cyclizing): TKFC (141742938).
- (S)-Malate <=> Pyruvate + CO2. (S)-Malate + NADP+ <=> Pyruvate + CO2 + NADPH + H+ (R00216, EC 1.1.1.40). Catalysed by malate dehydrogenase (oxaloacetate-decarboxylating)(NADP+): ME3 (141737570), ME1 (141741191).
- D-Ribose 5-phosphate <=> 5-Phospho-alpha-D-ribose 1-diphosphate. ATP + D-Ribose 5-phosphate <=> AMP + 5-Phospho-alpha-D-ribose 1-diphosphate (R01049, EC 2.7.6.1). Catalysed by ribose-phosphate pyrophosphokinase: PRPS1 (141748572), PRPS2 (141750746).
- 2-Oxoglutarate <=> L-Glutamate. L-Glutamate + NADP+ + H2O <=> 2-Oxoglutarate + Ammonia + NADPH + H+ (R00248, EC 1.4.1.3). Catalysed by glutamate dehydrogenase (NAD(P)+): GLUD1 (141744314), 141749765.
- Pyruvate => Acetyl-CoA. Pyruvate + CoA + NAD+ <=> Acetyl-CoA + CO2 + NADH + H+ (R00209, EC 1.2.1.104). Catalysed by pyruvate dehydrogenase E1 component subunit alpha: PDHA1 (141750416); pyruvate dehydrogenase E1 component subunit beta: PDHB (141749589); dihydrolipoyl dehydrogenase: DLD; pyruvate dehydrogenase E2 component (dihydrolipoyllysine-residue acetyltransferase): DLAT (141732328).
- Butanoyl-CoA => Crotonoyl-CoA. Butanoyl-CoA + FAD <=> FADH2 + Crotonoyl-CoA (R01175, EC 1.3.3.6). Catalysed by acyl-CoA oxidase: ACOX3, ACOX1.
- 2-Oxoglutarate => Succinyl-CoA. 2-Oxoglutarate + CoA + NAD+ <=> Succinyl-CoA + CO2 + NADH + H+ (R08549, EC 1.2.1.105). Catalysed by 2-oxoglutarate dehydrogenase E1 component: OGDH, OGDHL; dihydrolipoyl dehydrogenase: DLD; 2-oxoglutarate dehydrogenase E2 component (dihydrolipoamide succinyltransferase): DLST.
- alpha-D-Glucose 6-phosphate <=> beta-D-Fructose 6-phosphate (R02740, EC 5.3.1.9). Catalysed by glucose-6-phosphate isomerase: GPI.
- L-Serine => Ammonia + Pyruvate. L-Serine <=> Pyruvate + Ammonia (R00220, EC 4.3.1.17, 4.3.1.19). Catalysed by threonine dehydratase: 141744426; L-serine/L-threonine ammonia-lyase: SDSL (141750696).
- Ammonia => Carbamoyl phosphate. 2 ATP + Ammonia + CO2 + H2O <=> 2 ADP + Orthophosphate + Carbamoyl phosphate (R00149, EC 6.3.4.16). Catalysed by carbamoyl-phosphate synthase (ammonia): CPS1 (141746294).
- D-Gluconic acid => 6-Phospho-D-gluconate. ATP + D-Gluconic acid <=> ADP + 6-Phospho-D-gluconate (R01737, EC 2.7.1.12). Catalysed by gluconokinase: IDNK (141736426).
- Formaldehyde => Formate. S-Formylglutathione + H2O <=> Formate + Glutathione (R00527, EC 3.1.2.12). Catalysed by S-formylglutathione hydrolase: ESD (141734199).
- Formaldehyde => Formate. S-(Hydroxymethyl)glutathione + NAD+ <=> S-Formylglutathione + NADH + H+ (R06983, EC 1.1.1.284). Catalysed by S-(hydroxymethyl)glutathione dehydrogenase / alcohol dehydrogenase: 141744161.

Modules complete in this genome
- Serine biosynthesis, glycerate-3P => serine (M00020)
- Citrate cycle, first carbon oxidation, oxaloacetate => 2-oxoglutarate (M00010)
- Citrate cycle, second carbon oxidation, 2-oxoglutarate => oxaloacetate (M00011)
- Glycolysis, core module involving three-carbon compounds (M00002)
- Pentose phosphate pathway (Pentose phosphate cycle) (M00004)
- PRPP biosynthesis, ribose-5P => PRPP (M00005)
- Pentose phosphate pathway, oxidative phase, glucose-6P => ribulose-5P (M00006)
- Glycolysis (Embden-Meyerhof pathway), glucose => pyruvate (M00001)
- Pentose phosphate pathway, non-oxidative phase, fructose-6P => ribose-5P (M00007)
- Citrate cycle (TCA cycle, Krebs cycle) (M00009)
- Glycine cleavage system (M00621)
- Pyruvate oxidation, pyruvate => acetyl-CoA (M00307)
